Drug metabolism - other enzymes in Neisseria mucosa
Subsystem of 488.146 (emmamglass/reconstructor), a genome-scale metabolic model of Neisseria mucosa. It holds 5 reactions and 5 genes.
The model file names no subsystems; reactions are grouped by the subsystem or pathway that their identifiers have in BiGG, VMH, KEGG or MetaCyc, so a group may be only a fragment of its pathway.
Gene identifiers with a prefix, such as phx:KGNDJEFE_00594, appear to be sequence matches in KEGG and can belong to other species.

1. 6-Methylthiopurine 5'-Monophosphate Ribonucleotide:Diphosphate Phospho-D-Ribosyltransferase, EC 2.4.2.8
   PRPP + 6-Methylmercaptopurine <-> 6-Methylthioinosine-5'-monophosphate + PPi + H+  (cytosol)
   Genes: phx:KGNDJEFE_00594 or nsf:FAH66_09895

2. 6-Thioinosine 5'-Monophosphate:Diphosphate Phospho-D-Ribosyltransferase, EC 2.4.2.8
   Mercaptopurine + PRPP <-> 6-Thioinosine 5'-monophosphate + PPi + H+  (cytosol)
   Genes: phx:KGNDJEFE_00594 or nsf:FAH66_09895

3. 6-thioinosine 5'-monophosphate:NAD+ oxidoreductase, EC 1.1.1.205
   H2O + NAD + 6-Thioinosine 5'-monophosphate <-> 6-Thioxanthine 5'-monophosphate + NADH + H+  (cytosol)
   Genes: nfv:FAH67_05025

4. 6-Thioxanthine 5'-Monophosphate:L-Glutamine Amido-Ligase (Amp-Forming), EC 6.3.5.2
   H2O + ATP + L-Glutamine + 6-Thioxanthine 5'-monophosphate <-> 6-Thioguanosine monophosphate + PPi + AMP + L-Glutamate + 3 H+  (cytosol)
   Genes: nsf:FAH66_03780 or nsi:A6J88_05495

5. 6-Thioguanosine Monophosphate:Diphosphate Phospho-D-Ribosyltransferase, EC 2.4.2.8
   Thioguanine + PRPP <-> 6-Thioguanosine monophosphate + PPi + H+  (cytosol)
   Genes: phx:KGNDJEFE_00594 or nsf:FAH66_09895